Cardiolipin Biosynthesis CL(10:0/12:0/13:0/24:0) (SMP0176475, PW178167)

Organism: Homo sapiens
Category: Metabolite Pathway / Metabolic

Summary
Cardiolipin (CL) is an important component of the inner mitochondrial membrane where it constitutes about 20% of the total lipid composition. It is essential for the optimal function of numerous enzymes that are involved in mitochondrial energy metabolism (Wikipedia). Cardiolipin biosynthesis occurs mainly in the mitochondria, but there also exists an alternative synthesis route for CDP-diacylglycerol that takes place in the endoplasmic reticulum. This second route may supplement this pathway. All membrane-localized enzymes are coloured dark green in the image. First, dihydroxyacetone phosphate (or glycerone phosphate) from glycolysis is used by the cytosolic enzyme glycerol-3-phosphate dehydrogenase [NAD(+)] to synthesize sn-glycerol 3-phosphate. Second, the mitochondrial outer membrane enzyme glycerol-3-phosphate acyltransferase esterifies an acyl-group to the sn-1 position of sn-glycerol 3-phosphate to form 1-acyl-sn-glycerol 3-phosphate (lysophosphatidic acid or LPA). Third, the enzyme 1-acyl-sn-glycerol-3-phosphate acyltransferase converts LPA into phosphatidic acid (PA or 1,2-diacyl-sn-glycerol 3-phosphate) by esterifying an acyl-group to the sn-2 position of the glycerol backbone. PA is then transferred to the inner mitochondrial membrane to continue cardiolipin synthesis. Fourth, magnesium-dependent phosphatidate cytidylyltransferase catalyzes the conversion of PA into CDP-diacylglycerol. Fifth, CDP-diacylglycerol--glycerol-3-phosphate 3-phosphatidyltransferase synthesizes phosphatidylglycerophosphate (PGP). Sixth, phosphatidylglycerophosphatase and protein-tyrosine phosphatase dephosphorylates PGP to form phosphatidylglycerol (PG). Last, cardiolipin synthase catalyzes the synthesis of cardiolipin by transferring a phosphatidyl group from a second CDP-diacylglycerol to PG. It requires a divalent metal cation cofactor.

Reactions among these elements
1. Dihydroxyacetone phosphate + NADH => Glycerol 3-phosphate + NAD; catalyst: Glycerol-3-phosphate dehydrogenase [NAD(+)], cytoplasmic (GPD1)
2. Decanoyl-CoA + Glycerol 3-phosphate => Coenzyme A + LysoPA(10:0/0:0); catalyst: Glycerol-3-phosphate acyltransferase (GPAM), glycerol-3-phosphate acyltransferase
3. LysoPA(10:0/0:0) + Lauroyl-CoA => Coenzyme A + PA(10:0/12:0); catalyst: 1-Acyl-sn-glycerol-3-phosphate acyltransferase epsilon

Proteins
Glycerol-3-phosphate dehydrogenase [NAD(+)], cytoplasmic (GPD1, P21695); 1-Acyl-sn-glycerol-3-phosphate acyltransferase epsilon (AGPAT5, Q9NUQ2); Phosphatidate cytidylyltransferase 2 (CDS2, O95674); CDP-diacylglycerol--glycerol-3-phosphate 3-phosphatidyltransferase, mitochondrial (PGS1, Q32NB8); Phosphatidylglycerophosphatase and protein-tyrosine phosphatase 1 (PTPMT1, Q8WUK0); Cardiolipin synthase (CRLS1, Q9UJA2); Glycerol-3-phosphate acyltransferase

Genes in the diagram
GPAM

Metabolites
CDP-DG(10:0/12:0); Coenzyme A; Cytidine monophosphate; Cytidine triphosphate; Decanoyl-CoA; Dihydroxyacetone phosphate; Glycerol 3-phosphate; Hydrogen Ion; Lauroyl-CoA; LysoPA(10:0/0:0); NAD; NADH; PA(10:0/12:0); PG(16:0/16:0); PGP(10:0/12:0); Phosphate; Pyrophosphate; Water

References
PMID 16678169, PMID 21173190, PMID 22409430, PMID 16460752, PMID 24549054, PMID 7772607, PMID 14702039, PMID 17974005